One subsystem of AGORA2 Acinetobacter baumannii AB900, a genome-scale metabolic model of Acinetobacter baumannii AB900, version 2.01: 21 reactions and 23 genes.

1. O-Acetyl-L-homoserine acetate-lyase, EC 2.5.1.49
   O-Acetyl-L-homoserine + Reduced thioredoxin + thiosulfate(2-) <=> Acetate + proton + L-homocysteine + Sulfite + Oxidized thioredoxin  (cytosol)
   Genes: ABBFB_RS06685 or ABBFB_RS05920

2. cysteine synthase (Thiosulfate), EC 2.5.1.47
   O-Acetyl-L-serine + Reduced thioredoxin + thiosulfate(2-) <=> Acetate + L-cysteine + proton + Sulfite + Oxidized thioredoxin  (cytosol)
   Genes: ABBFB_RS07440

3. Cysteine Desulfhydrase, EC 4.4.1.1
   L-cysteine + Water => Hydrogen sulfide + Ammonium + Pyruvate  (cytosol)
   Genes: ABBFB_RS12855

4. O-acetylhomoserine (thiol)-lyase, EC 2.5.1.49
   O-Acetyl-L-homoserine + Hydrogen sulfide => Acetate + proton + L-homocysteine  (cytosol)
   Genes: 557601.3.1162.peg or 557601.3.1310.peg

5. Adenosylhomocysteinase, EC 3.3.1.1
   S-Adenosyl-L-homocysteine + Water <=> Adenosine + L-homocysteine  (cytosol)
   Genes: ABBFB_RS09020

6. Cystathionine Beta-Synthase, EC 4.2.1.22
   L-homocysteine + L-serine => L-cystathionine + Water  (cytosol)
   Genes: 557601.3.1452_5.peg or 557601.3.49_7.peg

7. cystathionine b-lyase, EC 4.4.1.8
   L-cystathionine + Water => L-homocysteine + Ammonium + Pyruvate  (cytosol)
   Genes: 557601.3.2495_18.peg

8. homocysteine S-methyltransferase, EC 2.1.1.10
   S-Adenosyl-L-methionine + L-homocysteine => S-Adenosyl-L-homocysteine + proton + L-methionine  (cytosol)
   Genes: 557601.3.2396.peg

9. Methyltransferase, EC 2.1.1.-
   5 Methyltetrahydropteroyltri L glutamate + S-Adenosyl-L-homocysteine + proton <=> S-Adenosyl-L-methionine + Tetrahydropteroyltri L glutamate  (cytosol)
   Genes: ABBFB_RS03355

10. S-adenosylhomocysteine nucleosidase reversible, EC 3.2.2.9
   S-Adenosyl-L-homocysteine + Water <=> Adenine + S-Ribosyl-L-homocysteine  (cytosol)
   Genes: ABBFB_RS15405 and ABBFB_RS15405

11. Methionine Adenosyltransferase, EC 2.5.1.6
   ATP + Water + L-methionine => S-Adenosyl-L-methionine + hydrogenphosphate + Diphosphate  (cytosol)
   Genes: ABBFB_RS07885

12. L-methionine-S-oxide reductase, reversible, EC 1.8.4.13, 1.8.4.14
   L-Methionine Sulfoxide + Reduced thioredoxin <=> Water + L-methionine + Oxidized thioredoxin  (cytosol)
   Genes: ABBFB_RS00720

13. Homocysteine Methyltransferase, EC 2.1.1.10
   L-homocysteine + S-Methyl-L-methionine => proton + 2 L-methionine  (cytosol)
   Genes: ABBFB_RS12345

14. Methionine Synthase, EC 2.1.1.13
   5-Methyltetrahydrofolate + L-homocysteine => proton + L-methionine + 5,6,7,8-Tetrahydrofolate  (cytosol)
   Genes: 557601.3.2260.peg

15. 5 methyltetrahydropteroyltriglutamate homocysteine S methyltransferase, EC 2.1.1.14
   5 Methyltetrahydropteroyltri L glutamate + L-homocysteine => L-methionine + Tetrahydropteroyltri L glutamate  (cytosol)
   Genes: 557601.3.657_18.peg

16. cysteine synthase, EC 2.5.1.47
   O-Acetyl-L-serine + Hydrogen sulfide => Acetate + L-cysteine + proton  (cytosol)
   Genes: 557601.3.1452_5.peg or 557601.3.49_7.peg

17. O-succinylhomoserine lyase (H2S), irreversible, EC 4.2.99.9
   Hydrogen sulfide + O-Succinyl-L-homoserine => proton + L-homocysteine + Succinate  (cytosol)
   Genes: ABBFB_RS05920 or ABBFB_RS06685

18. homoserine O-succinyltransferase, EC 2.3.1.46
   L-homoserine + Succinyl-CoA => Coenzyme A + O-Succinyl-L-homoserine  (cytosol)
   Genes: 557601.3.127.peg

19. RE3009C
   Phosphoadenosine phosphosulfate + Reduced thioredoxin => 2 proton + adenosine 3,5-bismonophosphate(4-) + Sulfite + Oxidized thioredoxin  (cytosol)
   Genes: ABBFB_RS08465 and ABBFB_RS08465

20. Serine acetyltransferase (EC 2.3.1.30)
   Acetyl-CoA + L-serine => O-Acetyl-L-serine + Coenzyme A  (cytosol)
   Genes: 557601.3.2814_1.peg or 557601.3.3289_1.peg

21. 2-keto-4-methylthiobutyrate transamination, EC 2.6.1.5, 2.6.1.57
   2-keto-4-methylthiobutyrate + L-glutamate => 2-Oxoglutarate + L-methionine  (cytosol)
   Genes: ABBFB_RS10815

Genes: ABBFB_RS03355, ABBFB_RS09020, ABBFB_RS15405, 557601.3.1162.peg, 557601.3.1310.peg, ABBFB_RS06685, ABBFB_RS05920, ABBFB_RS12855, 557601.3.1452_5.peg, 557601.3.49_7.peg, ABBFB_RS07440, 557601.3.2495_18.peg, 557601.3.2396.peg, ABBFB_RS12345, 557601.3.127.peg, ABBFB_RS07885, 557601.3.2260.peg, ABBFB_RS00720, 557601.3.657_18.peg, ABBFB_RS08465, 557601.3.2814_1.peg, 557601.3.3289_1.peg, ABBFB_RS10815

Subsystem: Methionine and cysteine metabolism